AGORA2 Staphylococcus aureus M0628: Citric acid cycle
Organism: Staphylococcus aureus M0628
21 reactions and 21 genes.

1. aconitase (half-reaction A, Citrate hydro-lyase), EC 4.2.1.3
   Citrate <-> cis-Aconitate + H2O  (cytosol)
   Genes: unknown gene and U5C_RS07850

2. aconitase (half-reaction B, Isocitrate hydro-lyase), EC 4.2.1.3
   cis-Aconitate + H2O <-> Isocitrate  (cytosol)
   Genes: U5C_RS07850 and unknown gene

3. isocitrate dehydrogenase NAD irreversible
   Isocitrate + NAD+ -> 2-Oxoglutarate + CO2 + NADH  (cytosol)

4. 2-oxoglutarate synthase (rev), EC 1.2.7.3
   CO2 + Reduced ferredoxin + Succinyl-CoA <-> 2-Oxoglutarate + CoA + Oxidized ferredoxin + H+  (cytosol)
   Genes: U5C_RS07545 or U5C_RS07550

5. 2-oxoglutarate dehydrogenase, EC 1.2.4.2
   2-Oxoglutarate + H+ + Thiamine diphosphate -> 3-Carboxy-1-hydroxypropyl-ThPP + CO2  (cytosol)
   Genes: 1158461.3.834_12.peg or 1158461.3.835_11.peg

6. 3-Carboxy-1-hydroxypropyl-ThPP:lipoamide, EC 1.2.4.2
   3-Carboxy-1-hydroxypropyl-ThPP + lipoamide <-> S-Succinyldihydrolipoamide + Thiamine diphosphate  (cytosol)
   Genes: 1158461.3.834_12.peg or 1158461.3.835_11.peg

7. Isocitrate Dehydrogenase (NADP), EC 1.1.1.42
   Isocitrate + NADP+ -> 2-Oxoglutarate + CO2 + NADPH  (cytosol)
   Genes: 1158461.3.1117_7.peg

8. Oxaloacetate synthase, reversible, EC 2.3.3.1, 2.3.3.3, 4.1.3.7
   Citrate + CoA + H+ <-> Acetyl-CoA + H2O + Oxaloacetate  (cytosol)
   Genes: 1158461.3.1118.peg

9. Malate Dehydrogenase, EC 1.1.1.299, 1.1.1.37
   L-malate + NAD+ <-> H+ + NADH + Oxaloacetate  (cytosol)
   Genes: 1158461.3.2407_38.peg

10. phosphoenolpyruvate carboxykinase, EC 4.1.1.49
   ATP + Oxaloacetate -> ADP + CO2 + Phosphoenolpyruvate  (cytosol)
   Genes: 1158461.3.1208_20.peg

11. succinate dehyrdogenase, EC 1.3.99.1
   FADH2 + Ubiquinone-8 <-> FAD + Ubiquinol-8  (cytosol)
   Genes: (U5C_RS06835 and U5C_RS06830) or U5C_RS06825

12. fumarate reductase, EC 1.3.99.1
   Fumarate + Ubiquinol-8 -> Ubiquinone-8 + Succinate  (cytosol)

13. succinate dehydrogenase, EC 1.3.5.2
   FAD + Succinate <-> FADH2 + Fumarate  (cytosol)
   Genes: U5C_RS06835 and U5C_RS06830 and U5C_RS06825

14. Fumarase, EC 4.2.1.2
   Fumarate + H2O <-> L-malate  (cytosol)
   Genes: 1158461.3.1270_36.peg

15. (S)-Malate:FAD oxidoreductase, irreversible
   FAD + L-malate -> FADH2 + Oxaloacetate  (cytosol)
   Genes: U5C_RS14380 or U5C_RS13195

16. Malate dehydrogenase (ubiquinone 8 as acceptor), EC 1.1.5.4
   L-malate + Ubiquinone-8 -> Oxaloacetate + Ubiquinol-8  (cytosol)
   Genes: 1158461.3.1829_40.peg

17. Malate dehydrogenase (menaquinone 8 as acceptor), EC 1.1.5.4
   L-malate + Menaquinone 8 -> Menaquinol 8 + Oxaloacetate  (cytosol)
   Genes: 1158461.3.1829_40.peg

18. succinate dehydrogenase (irreversible), EC 1.3.5.2
   Ubiquinone-8 + Succinate -> Fumarate + Ubiquinol-8  (cytosol)
   Genes: 1158461.3.564_32.peg or 1158461.3.565_27.peg or 1158461.3.566_28.peg

19. succinate dehydrogenase (irreversible) (menaquinone8)
   Menaquinone 8 + Succinate -> Fumarate + Menaquinol 8  (cytosol)
   Genes: 1158461.3.564_32.peg or 1158461.3.565_27.peg or 1158461.3.566_28.peg

20. succinyl-CoA synthetase (ADP-forming), EC 6.2.1.5
   ATP + CoA + Succinate <-> ADP + phosphate + Succinyl-CoA  (cytosol)
   Genes: 1158461.3.666_21.peg or 1158461.3.667_20.peg

21. succinyl-CoA:enzyme N6-(dihydrolipoyl)lysine S-succinyltransferase, irreversible
   dihydrolipoamide + Succinyl-CoA -> S-Succinyldihydrolipoamide + CoA  (cytosol)
   Genes: 1158461.3.834_12.peg or 1158461.3.835_11.peg

Genes: 1158461.3.834_12.peg, 1158461.3.835_11.peg, U5C_RS07850, 1158461.3.1270_36.peg, 1158461.3.1117_7.peg, U5C_RS14380, U5C_RS13195, 1158461.3.2407_38.peg, 1158461.3.1829_40.peg, 1158461.3.1118.peg, U5C_RS07545, U5C_RS07550, 1158461.3.1208_20.peg, U5C_RS06835, U5C_RS06830, U5C_RS06825, 1158461.3.564_32.peg, 1158461.3.565_27.peg, 1158461.3.566_28.peg, 1158461.3.666_21.peg, 1158461.3.667_20.peg